One subsystem of m9-EX_glc_e:7.44Context_Model (extrevaro/e-merlin), a genome-scale metabolic model of Pseudomonas putida KT2440: 3 reactions and 3 genes.
The model file names no subsystems; reactions are grouped by the subsystem or pathway that their identifiers have in BiGG, VMH, KEGG or MetaCyc, so a group may be only a fragment of its pathway.

- 2 Cob(II)yrinate a,c diamide + NADH => 2 Cob(I)yrinate a,c diamide + H+ + NAD+ in the cytosol. Cob(II)yrinic acid a,c-diamide reductase, encoded by PP_1674.
- Adenosyl-cobyric acid + 1-Aminopropan-2-ol + ATP C10H12N5O13P3 => Adenosyl cobinamide + ADP C10H12N5O10P2 + H+ + Phosphate in the cytosol. Adenosylcobinamide-phosphate synthase (EC 6.3.1.10), encoded by PP_1675 and PP_1676.
- Adenosyl-cobyric acid + D-1-Aminopropan-2-ol O-phosphate + ATP C10H12N5O13P3 => Adenosyl cobinamide phosphate + ADP C10H12N5O10P2 + H+ + Phosphate in the cytosol. Adenosylcobinamide-phosphate synthase (EC 6.3.1.10), encoded by PP_1675 and PP_1676.

Genes: PP_1674, PP_1675, PP_1676

Subsystem: Vitamins and Cofactor Biosynthesis